AGORA2 Salmonella enterica subsp enterica serovar Enteritidis str CDC 2010K 1811: Cholesterol metabolism
Organism: Salmonella enterica subsp enterica serovar Enteritidis str CDC 2010K 1811
4 reactions and 3 genes.

1. Dimethylallyltranstransferase, EC 2.5.1.1
   Dimethylallyl diphosphate + Isopentenyl diphosphate -> Geranyl diphosphate + Diphosphate  (cytosol)
   Genes: unknown genes and SEEE1811_RS31890 and SEEE1811_RS40690

2. Geranyltranstransferase, EC 2.5.1.10
   Geranyl diphosphate + Isopentenyl diphosphate -> Farnesyl diphosphate + Diphosphate  (cytosol)
   Genes: unknown gene and SEEE1811_RS31890 and SEEE1811_RS40690 and unknown gene

3. Farnesyltranstransferase, EC 2.5.1.29
   Farnesyl diphosphate + Isopentenyl diphosphate -> 2-trans,6-trans,10-trans-geranylgeranyl diphosphate(3-) + Diphosphate  (cytosol)
   Genes: SEEE1811_RS40690

4. Farnesyltranstransferase (Trans, Trans, Cis-Geranylgeranyl Diphosphate-Generating), EC 2.5.1.-
   Farnesyl diphosphate + Isopentenyl diphosphate -> Diphosphate + trans,trans,cis-Geranylgeranyl diphosphate  (cytosol)
   Genes: SEEE1811_RS42915